Pathway: Nucleotide excision repair - Microbacterium sp. CGR1
KEGG pathway mim03420
Organism: Microbacterium sp. CGR1 (Prokaryotes > Bacteria > Actinomycetota > Microbacterium)
Derived from the reference map by orthology, which does not show that the pathway is active here.
Class: Genetic Information Processing > Replication and repair

Nucleotide excision repair (NER) is a mechanism to recognize and repair bulky DNA damage caused by compounds, environmental carcinogens, and exposure to UV-light. In humans hereditary defects in the NER pathway are linked to at least three diseases: xeroderma pigmentosum (XP), Cockayne syndrome (CS), and trichothiodystrophy (TTD). The repair of damaged DNA involves at least 30 polypeptides within two different sub-pathways of NER known as transcription-coupled repair (TCR-NER) and global genome repair (GGR-NER). TCR refers to the expedited repair of lesions located in the actively transcribed strand of genes by RNA polymerase II (RNAP II). In GGR-NER the first step of damage recognition involves XPC-hHR23B complex together with XPE complex (in prokaryotes, uvrAB complex). The following steps of GGR-NER and TCR-NER are similar.

Genes
AKG07_00570: transcription-repair coupling factor [K03723; EC 5.6.2.4]
AKG07_05880: excinuclease ABC subunit A [K03701]
AKG07_15870: excinuclease ABC subunit A [K03701]
AKG07_05925: excinuclease ABC subunit B [K03702]
AKG07_05875: excinuclease ABC subunit C [K03703]
AKG07_01230: ATP-dependent DNA helicase [K03657; EC 5.6.2.4]
AKG07_01245: ATP-dependent DNA helicase [K03657; EC 5.6.2.4]
AKG07_17185: ATP-dependent DNA helicase PcrA [K03657; EC 5.6.2.4]
AKG07_03875: DNA polymerase I [K02335; EC 2.7.7.7]
AKG07_03410: aromatic ring-opening dioxygenase LigA [K01972; EC 6.5.1.2]
AKG07_07675: helicase [K10843; EC 5.6.2.4]
